Purine and Pyrimidine Biosynthesis in an organism or community that the file does not name
Subsystem of iEcE24377_1341 (pascalaldo/bigg_models_data), a genome-scale metabolic model of an organism or community that the file does not name. It holds 25 reactions and 22 genes.
The model file names no subsystems; reactions are grouped by the subsystem or pathway that their identifiers have in BiGG, VMH, KEGG or MetaCyc, so a group may be only a fragment of its pathway.

1. phosphoribosylaminoimidazole carboxylase (mutase rxn), EC 5.4.99.18
   5-amino-1-(5-phospho-D-ribosyl)imidazole-4-carboxylate <-> 5-phosphoribosyl-5-carboxyaminoimidazole  (cytosol)
   Genes: EcE24377A_0562

2. aspartate carbamoyltransferase, EC 2.1.3.2
   L-Aspartate + Carbamoyl phosphate -> N-Carbamoyl-L-aspartate + H+ + Phosphate  (cytosol)
   Genes: (EcE24377A_4817 and EcE24377A_4818) or EcE24377A_4818

3. dihydroorotase, EC 3.5.2.3
   (S)-Dihydroorotate + H2O <-> N-Carbamoyl-L-aspartate + H+  (cytosol)
   Genes: EcE24377A_1185

4. CTP synthase (glutamine), EC 6.3.4.2
   ATP + L-Glutamine + H2O + UTP -> ADP + CTP + L-Glutamate + 2 H+ + Phosphate  (cytosol)
   Genes: EcE24377A_3084

5. dihydoorotic acid dehydrogenase (quinone8)
   (S)-Dihydroorotate + Ubiquinone-8 -> Orotate + Ubiquinol-8  (cytosol)
   Genes: EcE24377A_1060

6. orotate phosphoribosyltransferase, EC 2.4.2.10
   Orotidine 5'-phosphate + Diphosphate <-> Orotate + 5-Phospho-alpha-D-ribose 1-diphosphate  (cytosol)
   Genes: EcE24377A_4143

7. glutamine phosphoribosyldiphosphate amidotransferase, EC 2.4.2.14
   L-Glutamine + H2O + 5-Phospho-alpha-D-ribose 1-diphosphate -> L-Glutamate + Diphosphate + 5-Phospho-beta-D-ribosylamine  (cytosol)
   Genes: EcE24377A_2606

8. phosphoribosylglycinamide synthase, EC 6.3.4.13
   ATP + Glycine + 5-Phospho-beta-D-ribosylamine <-> ADP + N1-(5-Phospho-D-ribosyl)glycinamide + H+ + Phosphate  (cytosol)
   Genes: EcE24377A_4548

9. phosphoribosylglycinamide formyltransferase, EC 2.1.2.2
   10-Formyltetrahydrofolate + N1-(5-Phospho-D-ribosyl)glycinamide <-> N2-Formyl-N1-(5-phospho-D-ribosyl)glycinamide + H+ + 5,6,7,8-Tetrahydrofolate  (cytosol)
   Genes: EcE24377A_2783

10. phosphoribosylformylglycinamidine synthase, EC 6.3.5.3
   ATP + N2-Formyl-N1-(5-phospho-D-ribosyl)glycinamide + L-Glutamine + H2O -> ADP + 2-(Formamido)-N1-(5-phospho-D-ribosyl)acetamidine + L-Glutamate + H+ + Phosphate  (cytosol)
   Genes: EcE24377A_2842

11. phosphoribosylaminoimidazole synthase, EC 6.3.3.1
   ATP + 2-(Formamido)-N1-(5-phospho-D-ribosyl)acetamidine -> ADP + 5-amino-1-(5-phospho-D-ribosyl)imidazole + 2 H+ + Phosphate  (cytosol)
   Genes: EcE24377A_2782

12. phosphoribosylaminoimidazole carboxylase, EC 6.3.4.18
   5-amino-1-(5-phospho-D-ribosyl)imidazole + ATP + Bicarbonate -> 5-phosphoribosyl-5-carboxyaminoimidazole + ADP + H+ + Phosphate  (cytosol)
   Genes: EcE24377A_0560

13. phosphoribosylaminoimidazolecarboxamide formyltransferase, EC 2.1.2.3
   10-Formyltetrahydrofolate + 5-Amino-1-(5-Phospho-D-ribosyl)imidazole-4-carboxamide <-> 5-Formamido-1-(5-phospho-D-ribosyl)imidazole-4-carboxamide + 5,6,7,8-Tetrahydrofolate  (cytosol)
   Genes: EcE24377A_4550

14. IMP cyclohydrolase, EC 2.1.2.3, 3.5.4.10
   H2O + IMP <-> 5-Formamido-1-(5-phospho-D-ribosyl)imidazole-4-carboxamide  (cytosol)
   Genes: EcE24377A_4550

15. GAR transformylase-T, EC 2.1.2, 2.1.2.-
   ATP + Formate + N1-(5-Phospho-D-ribosyl)glycinamide -> ADP + N2-Formyl-N1-(5-phospho-D-ribosyl)glycinamide + H+ + Phosphate  (cytosol)
   Genes: EcE24377A_2079

16. dihydroorotic acid (menaquinone-8)
   (S)-Dihydroorotate + Menaquinone 8 -> Menaquinol 8 + Orotate  (cytosol)
   Genes: EcE24377A_1060

17. orotidine-5'-phosphate decarboxylase, EC 4.1.1.23
   H+ + Orotidine 5'-phosphate -> CO2 + UMP  (cytosol)
   Genes: EcE24377A_1484

18. phosphoribosylaminoimidazolesuccinocarboxamide synthase, EC 6.3.2.6
   5-amino-1-(5-phospho-D-ribosyl)imidazole-4-carboxylate + L-Aspartate + ATP -> (S)-2-[5-Amino-1-(5-phospho-D-ribosyl)imidazole-4-carboxamido]succinate + ADP + H+ + Phosphate  (cytosol)
   Genes: EcE24377A_2757

19. adenylosuccinate lyase, EC 4.3.2.2
   (S)-2-[5-Amino-1-(5-phospho-D-ribosyl)imidazole-4-carboxamido]succinate <-> 5-Amino-1-(5-Phospho-D-ribosyl)imidazole-4-carboxamide + Fumarate  (cytosol)
   Genes: EcE24377A_1294

20. adenylsuccinate lyase, EC 4.3.2.2
   N6-(1,2-Dicarboxyethyl)-AMP <-> AMP + Fumarate  (cytosol)
   Genes: EcE24377A_1294

21. Fumarate dependent DHORD, EC 1.3.98.1
   (S)-Dihydroorotate + Fumarate -> Orotate + Succinate  (cytosol)

22. adenylosuccinate synthase, EC 6.3.4.4
   L-Aspartate + GTP + IMP -> N6-(1,2-Dicarboxyethyl)-AMP + GDP + 2 H+ + Phosphate  (cytosol)
   Genes: EcE24377A_4736

23. GMP reductase, EC 1.7.1.7
   GMP + 2 H+ + NADPH -> IMP + NADP+ + Ammonium  (cytosol)
   Genes: EcE24377A_0106

24. IMP dehydrogenase, EC 1.1.1.205
   H2O + IMP + NAD+ -> H+ + NADH + Xanthosine 5'-phosphate  (cytosol)
   Genes: EcE24377A_2792

25. GMP synthase, EC 6.3.5.2
   ATP + L-Glutamine + H2O + Xanthosine 5'-phosphate -> AMP + L-Glutamate + GMP + 2 H+ + Diphosphate  (cytosol)
   Genes: EcE24377A_2791